AGORA2 Bacillus cereus B5 2: Heme synthesis
Organism: Bacillus cereus B5 2
10 reactions and 16 genes.

- L-Glutamate 1-semialdehyde <-> 5-Amino-4-oxopentanoate in the cytosol. glutamate-1-semialdehyde aminotransferase (EC 5.4.3.8), encoded by KQ3_RS21145 or KQ3_RS28785. MetaNetX MNXR2422.
- 2 5-Amino-4-oxopentanoate -> 2 H2O + H+ + Porphobilinogen in the cytosol. Porphobilinogen Synthase (EC 4.2.1.24), encoded by KQ3_RS21150. Rhea 24067; KEGG R00036; MetaNetX MNXR103095.
- H2O + 4 Porphobilinogen -> Hydroxymethylbilane + 4 Ammonium in the cytosol. Hydroxymethylbilane Synthase (EC 2.5.1.61, 4.3.1.8), encoded by KQ3_RS21160. Rhea 13188; KEGG R00084; MetaNetX MNXR100658.
- Hydroxymethylbilane -> H2O + Uroporphyrinogen III in the cytosol. Uroporphyrinogen-Iii Synthase (EC 4.2.1.75), encoded by (KQ3_RS09335 or WP_016086101.1 or KQ3_RS21155) or (KQ3_RS10110 or WP_016087978.1). KEGG R03165; MetaNetX MNXR105139.
- 4 H+ + Uroporphyrinogen III -> 4 CO2 + Coproporphyrinogen III in the cytosol. Uroporphyrinogen Decarboxylase (Uroporphyrinogen Iii) (EC 4.1.1.37), encoded by KQ3_RS04210. KEGG R03197; MetaNetX MNXR105140.
- Coproporphyrinogen III + 2 H+ + O2 -> 2 CO2 + 2 H2O + Protoporphyrinogen IX in the cytosol. Coproporphyrinogen Oxidase (O2 Required) (EC 1.3.3.3), encoded by KQ3_RS20425. Rhea 18260; KEGG R03220; MetaNetX MNXR96880.
- 3 O2 + 2 Protoporphyrinogen IX -> 6 H2O + 2 Protoporphyrin in the cytosol. protoporphyrin hydrolase (EC 1.3.3.4), encoded by KQ3_RS10455 or KQ3_RS04220. MetaNetX MNXR69777.
- Fe2+ + Protoporphyrin -> 2 H+ + Protoheme in the cytosol. Ferrochelatase, Cytosol, encoded by KQ3_RS04590 or KQ3_RS04215. MetaNetX MNXR70157.
- Farnesyl diphosphate + H2O + Protoheme -> Heme O + Diphosphate in the cytosol. Heme O synthase (EC 2.5.1.-), encoded by KQ3_RS18520. MetaNetX MNXR83103.
- UroporphyrinogenI + 4 H+ -> 4 CO2 + Coproporphyrinogen I in the cytosol. uroporphyrinogen decarboxylase (uroporphyrinogen I) (EC 4.1.1.37), encoded by KQ3_RS04210. MetaNetX MNXR5289.

Genes: KQ3_RS20425, KQ3_RS04590, KQ3_RS04215, KQ3_RS21145, KQ3_RS28785, KQ3_RS18520, KQ3_RS21160, KQ3_RS21150, KQ3_RS10455, KQ3_RS04220, KQ3_RS09335, WP_016086101.1, KQ3_RS21155, KQ3_RS10110, WP_016087978.1, KQ3_RS04210